One subsystem of complete metabolite info (LewisLabUCSD/celegans_reconciliation), a genome-scale metabolic model of an organism or community that the file does not name: 10 reactions and 4 genes.

- H2O [cytosol] + N4-(Acetyl-beta-D-glucosaminyl)asparagine [cytosol] <-> H+ [mitochondrion] + L-Aspartate [extracellular space] + N-Acetyl-beta-D-glucosaminylamine [cytosol]. N4-(beta-N-Acetyl-D-glucosaminyl)-L-asparagine amidohydrolase, encoded by R04B3.2.
- H2O [cytosol] + Peptide-N4-(N-acetyl-beta-glucosaminyl)asparagine [cytosol] <-> H+ [mitochondrion] + Peptide L-aspartate [cytosol] + N-Acetyl-beta-D-glucosaminylamine [cytosol]. N-linked-glycopeptide-(N-acetyl-beta-D-glucosaminyl)-L-asparagine amidohydrolase, encoded by png-1.
- 2-Oxoglutarate [cytosol] + O2 [extracellular space] + Peptide L-aspartate [cytosol] -> CO2 [extracellular space] + Succinate [cytosol] + Peptide 3-hydroxy-L-aspartate [cytosol]. Peptide-L-aspartate,2-oxoglutarate:oxygen oxidoreductase (3-hydroxylating), encoded by K09A9.6.
- H2O [cytosol] + Peptide 3-hydroxy-L-aspartate [cytosol] -> L-Aspartate [extracellular space] + Protein N6,N6,N6-trimethyl-L-lysine [cytosol]. 3-hydroxy-L-aspartate demand, encoded by NA.
- L-Aspartate [extracellular space] + Protein N6,N6,N6-trimethyl-L-lysine [cytosol] -> H2O [cytosol] + Peptide L-aspartate [cytosol]. artificial transformation of peptide to peptidyl-aspartate, encoded by NA.
- L-Asparagine [nucleus] + Protein N6,N6,N6-trimethyl-L-lysine [cytosol] -> H2O [cytosol] + Peptide L-asparagine [cytosol]. artificial transformation of peptide to peptidyl-asparagine, encoded by NA.
- UDP-N-acetyl-D-glucosamine [nucleus] + Peptide L-asparagine [cytosol] <-> H+ [mitochondrion] + UDP [cytosol] + Peptide-N4-(N-acetyl-beta-glucosaminyl)asparagine [cytosol]. protein N-acetylglucosaminyltransferase, encoded by unknown gene.
- 2-Oxoglutarate [cytosol] + O2 [extracellular space] + Peptide L-asparagine [cytosol] -> CO2 [extracellular space] + Succinate [cytosol] + Peptide 3-hydroxy-L-asparagine [extracellular space]. Peptide-L-aspartate,2-oxoglutarate:oxygen oxidoreductase (3-hydroxylating), encoded by K09A9.6.
- H2O [cytosol] + Peptide 3-hydroxy-L-asparagine [extracellular space] -> L-Asparagine [nucleus] + Protein N6,N6,N6-trimethyl-L-lysine [cytosol]. 3-hydroxy-L-arginine demand, encoded by NA.
- H2O [cytosol] + N4-(Acetyl-beta-D-glucosaminyl)asparagine [cytosol] <-> L-Asparagine [nucleus] + N-Acetyl-D-glucosamine [cytosol]. beta-aspartyl-N-acetylglucosaminidase, encoded by unknown gene.

Subsystem: Protein modification by hydroxylation